filtered-Reactions.tbl (DriesClose/Validation-PaRMMoSaHN): ammonia assimilation cycle III
Organism: an organism or community that the file does not name
5 reactions and 2 genes.

1. D-Glutamine amidohydrolase (rxn01153_c0), EC 3.5.1.38, 3.5.1.2
   H2O + D-Glutamine → NH3 + D-Glutamate  (cytosol)
   Genes: BPNJPA_12950

2. glutamine synthetase, putative (rxn31278_c0), EC 6.3.1.2
   NH3 + ATP + Undecaprenyl-diphospho-N-acetylmuramoyl-(N-acetylglucosamine)-L-alanyl-D-glutamyl-L-lysyl-D-alanyl-D-alanine → H+ + ADP + Phosphate + Undecaprenyl-diphospho-N-acetylmuramoyl-(N-acetylglucosamine)-L-alanyl-D-glutaminyl-L-lysyl-D-alanyl-D-alanine  (cytosol)
   Genes: BPNJPA_12840

3. glutamine synthetase, putative (rxn31279_c0), EC 6.3.1.2
   NH3 + ATP + Undecaprenyl-diphospho-N-acetylmuramoyl--N-acetylglucosamine-L-ala-D-glu-meso-2-6-diaminopimeloyl-D-ala-D-ala → H+ + ADP + Phosphate + Undecaprenyl-diphospho-N-acetylmuramoyl-(N-acetylglucosamine)-L-alanyl-D-glutaminyl-meso-2,6-diaminopimeloyl-D-alanyl-D-alanine  (cytosol)
   Genes: BPNJPA_12840

4. L-Glutamate:ammonia ligase (ADP-forming) (rxn00187_c0), EC 6.3.1.2
   NH3 + ATP + L-Glutamate → H+ + ADP + Phosphate + L-Glutamine  (cytosol)
   Genes: BPNJPA_12840

5. L-Glutamine amidohydrolase (rxn00189_c0), EC 3.5.1.38, 3.5.1.2
   H2O + L-Glutamine → NH3 + L-Glutamate  (cytosol)
   Genes: BPNJPA_12950